AGORA2 Cutibacterium granulosum TM11: Starch and sucrose metabolism
Organism: Cutibacterium granulosum TM11
11 reactions and 9 genes.

reaction | equation | compartment | EC | gene rule | PMID
glycogen phosphorylase | Glycogen + phosphate -> D-Glucose 1-phosphate | cytosol | - | H640_RS01615 | -
alpha,alpha-trehalose-phosphate synthase (UDP-forming) | D-Glucose 6-phosphate + UDPglucose -> H+ + alpha,alpha-Trehalose 6-phosphate + UDP | cytosol | 2.4.1.15 | H640_RS03230 | -
trehalose-phosphatase | H2O + alpha,alpha-Trehalose 6-phosphate -> phosphate + Trehalose | cytosol | 3.1.3.12 | H640_RS03235 | -
maltose trehalose isomerase | Trehalose <-> Maltose | cytosol | 5.4.99.16 | H640_RS06145 or H640_RS06140 | -
Amylomaltase (maltotriose) | Maltose + maltotriose -> D-glucose + Maltotetraose | cytosol | 2.4.1.25 | H640_RS04795 | -
Maltose phosphorylase | Maltose + phosphate <-> beta D-Glucose 1-phosphate + D-glucose | cytosol | 2.4.1.8 | H640_RS06125 and H640_RS06125 | -
alpha,alpha-Trehalose:orthophosphate beta-D-glucosyltransferase | phosphate + Trehalose <-> beta D-Glucose 1-phosphate + D-glucose | cytosol | 2.4.1.64 | H640_RS06125 and H640_RS06125 | -
Amylomaltase (maltotetraose) | Maltose + Maltotetraose -> D-glucose + maltopentaose | cytosol | 2.4.1.25 | H640_RS04795 | -
Amylomaltase (maltopentaose) | Maltose + maltopentaose -> D-glucose + Maltohexaose | cytosol | 2.4.1.25 | H640_RS04795 | -
Amylomaltase (maltohexaose) | Maltose + Maltohexaose -> D-glucose + maltoheptaose | cytosol | 2.4.1.25 | H640_RS04795 | -
Alpha-Glucosidase | H2O + Maltose -> 2 D-glucose | cytosol | 3.2.1.20 | H640_RS07455 or H640_RS04475 | -